alpha-Linolenic acid metabolism in Enterobacter cloacae (strain SCF1)
Subsystem of Path2Models BMID000000141500, a genome-scale metabolic model of Enterobacter cloacae (strain SCF1). It holds 12 reactions and 11 genes.
The model assigns no subsystems; reactions are grouped by the KEGG pathway of their KEGG reaction, so a group may be only a fragment of its pathway. Arrows are two-way because the pipeline did not curate directions.

reaction | equation | compartment | EC | gene rule | PMID
MNXR17658_i: R07899 | CoA + OPC4-3-ketoacyl-CoA <-> acetyl-CoA(4-) + jasmonoyl-CoA | intracellular | 2.3.1.16 | Entcl_1391 or Entcl_4193 or MetaCyc_GH9V_2462_MONOMER or MetaCyc_GH9V_4287_MONOMER or MetaCyc_GH9V_1426_MONOMER | -
MNXR60559_i: R07902 | H2O + jasmonoyl-CoA <-> H(+) + CoA + (+)-7-iso-jasmonate | intracellular | 3.1.2.20, 3.2.1.- | MetaCyc_GH9V_3418_MONOMER | -
MNXR17654_i: R07895 | CoA + OPC6-3-ketoacyl-CoA <-> acetyl-CoA(4-) + OPC4-CoA | intracellular | 2.3.1.16 | Entcl_1391 or Entcl_4193 or MetaCyc_GH9V_2462_MONOMER or MetaCyc_GH9V_4287_MONOMER or MetaCyc_GH9V_1426_MONOMER | -
MNXR17650_i: R07891 | CoA + OPC8-3-ketoacyl-CoA <-> acetyl-CoA(4-) + OPC6-CoA | intracellular | 2.3.1.16 | Entcl_1391 or Entcl_4193 or MetaCyc_GH9V_2462_MONOMER or MetaCyc_GH9V_4287_MONOMER or MetaCyc_GH9V_1426_MONOMER | -
MNXR48832_i: R07859 | alpha-linolenate + 1-acylglycerophosphocholine <-> a 1,2-diacyl-sn-glycero-3-phosphocholine + H2O | intracellular | 3.1.1.4 | Entcl_4216 | -
MNXR60536_i: R07860 | 2-acylglycerophosphocholine + alpha-linolenate <-> a 1,2-diacyl-sn-glycero-3-phosphocholine + H2O | intracellular | 3.1.1.32 | Entcl_4216 | -
MNXR17648_i: R07889 | H2O + OPC8-trans-2-enoyl-CoA <-> OPC8-3-hydroxyacyl-CoA | intracellular | 4.2.1.17, 4.2.1.74 | MetaCyc_GH9V_848_MONOMER or MetaCyc_GH9V_2466_MONOMER or MetaCyc_GH9V_2527_MONOMER | -
MNXR17649_i: R07890 | H(+) + NADH(2-) + OPC8-3-ketoacyl-CoA <-> OPC8-3-hydroxyacyl-CoA + NAD(+) | intracellular | 1.1.1.211, 1.1.1.35 | MetaCyc_GH9V_2464_MONOMER | -
MNXR17653_i: R07894 | H(+) + NADH(2-) + OPC6-3-ketoacyl-CoA <-> OPC6-3-hydroxyacyl-CoA + NAD(+) | intracellular | 1.1.1.211, 1.1.1.35 | MetaCyc_GH9V_2464_MONOMER | -
MNXR17652_i: R07893 | H2O + OPC6-trans-2-enoyl-CoA <-> OPC6-3-hydroxyacyl-CoA | intracellular | 4.2.1.17, 4.2.1.74 | MetaCyc_GH9V_848_MONOMER or MetaCyc_GH9V_2466_MONOMER or MetaCyc_GH9V_2527_MONOMER | -
MNXR17657_i: R07898 | H(+) + NADH(2-) + OPC4-3-ketoacyl-CoA <-> OPC4-3-hydroxyacyl-CoA + NAD(+) | intracellular | 1.1.1.211, 1.1.1.35 | MetaCyc_GH9V_2464_MONOMER | -
MNXR17656_i: R07897 | H2O + OPC4-trans-2-enoyl-CoA <-> OPC4-3-hydroxyacyl-CoA | intracellular | 4.2.1.17, 4.2.1.74 | MetaCyc_GH9V_848_MONOMER or MetaCyc_GH9V_2466_MONOMER or MetaCyc_GH9V_2527_MONOMER | -

Genes: Entcl_1391, Entcl_4193, MetaCyc_GH9V_2462_MONOMER, MetaCyc_GH9V_4287_MONOMER, MetaCyc_GH9V_1426_MONOMER, Entcl_4216, MetaCyc_GH9V_848_MONOMER, MetaCyc_GH9V_2466_MONOMER, MetaCyc_GH9V_2527_MONOMER, MetaCyc_GH9V_2464_MONOMER, MetaCyc_GH9V_3418_MONOMER